iYALi4_balanced (jdtibochab/sensitivityAnalysis): Transport, ER membrane to Golgi membrane
Organism: Yarrowia lipolytica CLIB122
5 reactions.

1. diglyceride transport, ER membrane-Golgi membrane (3789g)
   diglyceride_ActiveX VT [rm] → diglyceride_ActiveX VT [gm] Closed in the default model.

2. phosphatidate transport, ER membrane-Golgi membrane (3797g)
   Phosphatidate [rm] ⇌ Phosphatidate [gm]

3. 1-phosphatidyl-1D-myo-inositol transport, ER membrane-Golgi membrane (3805g)
   1-phosphatidyl-1D-myo-inositol_ActiveX VT [rm] ⇌ 1-phosphatidyl-1D-myo-inositol_ActiveX VT [gm]

4. phosphatidyl-L-serine transport, ER membrane-Golgi membrane (3813g)
   phosphatidyl-L-serine [rm] ⇌ phosphatidyl-L-serine [gm]

5. phosphatidylethanolamine transport, Golgi membrane-ER membrane (3821g)
   Phosphatidylethanolamine [gm] ⇌ Phosphatidylethanolamine [rm]